A KEGG organism pathway
Organism: Streptomyces hygroscopicus subsp. jinggangensis 5008 (Prokaryotes > Bacteria > Actinomycetota > Streptomyces) (part 9 of 10)
Projected from a reference pathway through KEGG orthologs, so not all of it need apply to this organism.

Further reactions
Maltodextrin <=> Maltose. Maltodextrin + H2O <=> Maltose (R11262, EC 3.2.1.1). Catalysed by alpha-amylase: SHJG_3717; maltose alpha-D-glucosyltransferase / alpha-amylase: SHJG_2098, SHJG_6520.
Maltose <=> D-Glucose. Maltose + H2O <=> 2 D-Glucose (R00028, EC 3.2.1.20). Catalysed by alpha-glucosidase: SHJG_2811, SHJG_3391, SHJG_3718, SHJG_5300, SHJG_7594, SHJG_8385.
Maltose <=> alpha,alpha-Trehalose (R01557, EC 5.4.99.16). Catalysed by maltose alpha-D-glucosyltransferase / alpha-amylase: SHJG_2098, SHJG_6520.
Maltose <=> D-Glucose. Amylose + n D-Glucose <=> n Maltose (R05196, EC 2.4.1.25). Catalysed by 4-alpha-glucanotransferase: SHJG_4150.
Maltose <=> alpha-Maltose 1-phosphate. ATP + Maltose <=> ADP + alpha-Maltose 1-phosphate (R09945, EC 2.7.1.175). Catalysed by maltokinase: SHJG_2099, SHJG_6519.
S-Adenosyl-L-homocysteine <=> S-Inosyl-L-homocysteine. S-Adenosyl-L-homocysteine + H2O <=> S-Inosyl-L-homocysteine + Ammonia (R00193, EC 3.5.4.28). Catalysed by 5-methylthioadenosine/S-adenosylhomocysteine deaminase: SHJG_1177.
6-Pyruvoyltetrahydropterin <=> 6-Lactoyl-5,6,7,8-tetrahydropterin. 6-Lactoyl-5,6,7,8-tetrahydropterin + NADP+ <=> 6-Pyruvoyltetrahydropterin + NADPH + H+ (R04285, EC 1.1.1.184). Catalysed by carbonyl reductase 1: SHJG_1150.
7,8-Dihydrobiopterin <=> Sepiapterin. 7,8-Dihydrobiopterin + NADP+ <=> Sepiapterin + NADPH + H+ (R02975, EC 1.1.1.184). Catalysed by carbonyl reductase 1: SHJG_1150.
4a-Hydroxytetrahydrobiopterin <=> Dihydrobiopterin. 4a-Hydroxytetrahydrobiopterin <=> Dihydrobiopterin + H2O (R04734, EC 4.2.1.96). Catalysed by 4a-hydroxytetrahydrobiopterin dehydratase: SHJG_7490, SHJG_8471.
Naringenin <=> Naringenin 7-O-beta-D-glucoside. Naringenin 7-O-beta-D-glucoside + H2O <=> Naringenin + beta-D-Glucose (R13081, EC 3.2.1.21). Catalysed by beta-glucosidase: SHJG_0185, SHJG_1896, SHJG_6638; beta-glucosidase: SHJG_4020, SHJG_4298, SHJG_4303, SHJG_7534, SHJG_7995.
Tyramine <=> 4-Hydroxyphenylacetaldehyde. Tyramine + H2O + Oxygen <=> 4-Hydroxyphenylacetaldehyde + Ammonia + Hydrogen peroxide (R02382, EC 1.4.3.21, 1.4.3.4). Catalysed by monoamine oxidase: SHJG_1603, SHJG_4807; primary-amine oxidase: SHJG_7164, SHJG_8672.
L-2,4-Diaminobutanoate <=> 1,3-Diaminopropane. L-2,4-Diaminobutanoate <=> 1,3-Diaminopropane + CO2 (R07650, EC 4.1.1.86). Catalysed by L-2,4-diaminobutyrate decarboxylase: SHJG_3491, SHJG_4284.
1,3-Diaminopropane <=> 3-Aminopropanal. 1,3-Diaminopropane + Oxygen + H2O <=> 3-Aminopropanal + Ammonia + Hydrogen peroxide (R03139, EC 1.4.3.21). Catalysed by primary-amine oxidase: SHJG_7164, SHJG_8672.
Ectoine <=> 5-Hydroxyectoine. Ectoine + 2-Oxoglutarate + Oxygen <=> 5-Hydroxyectoine + Succinate + CO2 (R08050, EC 1.14.11.55). Catalysed by ectoine hydroxylase: SHJG_3328, SHJG_8671.
(S)-4-Hydroxymandelonitrile <=> Dhurrin. Dhurrin + H2O <=> (S)-4-Hydroxymandelonitrile + beta-D-Glucose (R10035, EC 3.2.1.21). Catalysed by beta-glucosidase: SHJG_0185, SHJG_1896, SHJG_6638; beta-glucosidase: SHJG_4020, SHJG_4298, SHJG_4303, SHJG_7534, SHJG_7995.
N-Acylsphingosine <=> Glucosylceramide. Glucosylceramide + H2O <=> D-Glucose + N-Acylsphingosine (R01498, EC 3.2.1.45). Catalysed by glucosylceramidase: SHJG_0181, SHJG_0686, SHJG_6637.
Galactosylceramide <=> GM4. Galactosylceramide + N-Acetylneuraminate <=> GM4 + H2O (R04018, EC 3.2.1.18). Catalysed by sialidase-1: SHJG_3753, SHJG_4013, SHJG_7509.
Reduced FMN <=> FMN. Reduced FMN + NADP+ <=> FMN + NADPH + H+ (R05706, EC 1.5.1.38). Catalysed by FMN reductase: SHJG_0199, SHJG_0739, SHJG_0911, SHJG_2180, SHJG_5635.
Reduced FMN <=> Prenylated FMNH2. Dimethylallyl phosphate + Reduced FMN <=> Prenylated FMNH2 + Orthophosphate (R11225, EC 2.5.1.129). Catalysed by flavin prenyltransferase: SHJG_1418, SHJG_5671.
Formaldehyde <=> Formate. Formaldehyde + NAD+ + H2O <=> Formate + NADH + H+ (R00604, EC 1.2.1.46). Catalysed by glutathione-independent formaldehyde dehydrogenase: SHJG_2746, SHJG_5071.
Formaldehyde <=> Formate. 2 Formaldehyde + H2O <=> Formate + Methanol (R00614, EC 1.2.98.1). Catalysed by formaldehyde dismutase / methanol dehydrogenase: SHJG_2446.
S-(Hydroxymethyl)glutathione <=> S-Formylglutathione. S-(Hydroxymethyl)glutathione + NAD+ <=> S-Formylglutathione + NADH + H+ (R06983, EC 1.1.1.284). Catalysed by S-(hydroxymethyl)glutathione dehydrogenase / alcohol dehydrogenase: SHJG_3154.
Methylamine <=> N-Methyl-L-glutamate. Methylamine + L-Glutamate <=> Ammonia + N-Methyl-L-glutamate (R01586, EC 2.1.1.21). Catalysed by methylamine---glutamate N-methyltransferase subunit C: SHJG_1666.
D-Galacturonate <=> D-Galactaro-1,5-lactone. D-Galacturonate + NAD+ <=> D-Galactaro-1,5-lactone + NADH + H+ (R10841, EC 1.1.1.203). Catalysed by uronate dehydrogenase: SHJG_3347.
Dopamine <=> 3,4-Dihydroxyphenylacetaldehyde. Dopamine + H2O + Oxygen <=> 3,4-Dihydroxyphenylacetaldehyde + Ammonia + Hydrogen peroxide (R04300, EC 1.4.3.21, 1.4.3.4). Catalysed by monoamine oxidase: SHJG_1603, SHJG_4807; primary-amine oxidase: SHJG_7164, SHJG_8672.
Dopamine <=> 3-Methoxytyramine. S-Adenosyl-L-methionine + Dopamine <=> S-Adenosyl-L-homocysteine + 3-Methoxytyramine (R04301, EC 2.1.1.6). Catalysed by catechol O-methyltransferase: SHJG_3831.
3-Methoxytyramine <=> 3-Methoxy-4-hydroxyphenylacetaldehyde. 3-Methoxytyramine + H2O + Oxygen <=> 3-Methoxy-4-hydroxyphenylacetaldehyde + Hydrogen peroxide + Ammonia (R04890, EC 1.4.3.4). Catalysed by monoamine oxidase: SHJG_1603, SHJG_4807.
Homovanillate <=> 3,4-Dihydroxyphenylacetate. S-Adenosyl-L-methionine + 3,4-Dihydroxyphenylacetate <=> S-Adenosyl-L-homocysteine + Homovanillate (R03304, EC 2.1.1.6). Catalysed by catechol O-methyltransferase: SHJG_3831.
5-Oxoproline <=> L-Glutamate. ATP + 5-Oxoproline + 2 H2O <=> ADP + Orthophosphate + L-Glutamate (R00251, EC 3.5.2.9). Catalysed by 5-oxoprolinase (ATP-hydrolysing): SHJG_2818; 5-oxoprolinase (ATP-hydrolysing) subunit A: SHJG_2841.
Propanoate <=> Propanoyl-CoA. ATP + Propanoate + CoA <=> AMP + Diphosphate + Propanoyl-CoA (R00925, EC 6.2.1.1). Catalysed by acetyl-CoA synthetase: SHJG_2438, SHJG_5448, SHJG_7257, SHJG_8767.
Propanoate <=> Propanoyl phosphate. ATP + Propanoate <=> ADP + Propanoyl phosphate (R01353, EC 2.7.2.1). Catalysed by acetate kinase: SHJG_6500.
D-Tagatose 6-phosphate <=> D-Tagatose 1,6-bisphosphate. D-Tagatose 6-phosphate + ATP <=> D-Tagatose 1,6-bisphosphate + ADP (R03236, EC 2.7.1.11). Catalysed by ATP-dependent phosphofructokinase / diphosphate-dependent phosphofructokinase: SHJG_2653, SHJG_3602, SHJG_6502.
myo-Inositol 4-phosphate <=> myo-Inositol. myo-Inositol 4-phosphate + H2O <=> myo-Inositol + Orthophosphate (R01186, EC 3.1.3.25). Catalysed by myo-inositol-1(or 4)-monophosphatase: SHJG_6958.
Glycerone <=> Glycerone phosphate. Phosphoenolpyruvate + Glycerone <=> Pyruvate + Glycerone phosphate (R01012, EC 2.7.1.121). Catalysed by phosphoenolpyruvate---glycerone phosphotransferase subunit DhaK: SHJG_2269; phosphoenolpyruvate---glycerone phosphotransferase subunit DhaL: SHJG_2270; phosphoenolpyruvate---glycerone phosphotransferase subunit DhaM: SHJG_2271.
Agmatine <=> N-Carbamoylputrescine. Agmatine + H2O <=> N-Carbamoylputrescine + Ammonia (R01416, EC 3.5.3.12). Catalysed by agmatine deiminase: SHJG_6628.
4-Aminobutyraldehyde <=> 4-Aminobutanoate. 4-Aminobutyraldehyde + NADP+ + H2O <=> 4-Aminobutanoate + NADPH + H+ (R01986, EC 1.2.1.3). Catalysed by aldehyde dehydrogenase (NAD+): SHJG_0115, SHJG_0850, SHJG_2175, SHJG_3155, SHJG_5519, SHJG_6026.
4-Aminobutyraldehyde <=> 4-Aminobutanoate. 4-Aminobutyraldehyde + NAD+ + H2O <=> 4-Aminobutanoate + NADH + H+ (R02549, EC 1.2.1.3). Catalysed by aldehyde dehydrogenase (NAD+): SHJG_0115, SHJG_0850, SHJG_2175, SHJG_3155, SHJG_5519, SHJG_6026.
N-Methylputrescine <=> 1-Methylpyrrolinium. N-Methylputrescine + Oxygen + H+ <=> 1-Methylpyrrolinium + Hydrogen peroxide + Ammonia (R04027, EC 1.4.3.21). Catalysed by primary-amine oxidase: SHJG_7164, SHJG_8672.
Putrescine <=> N-Acetylputrescine. Acetyl-CoA + Putrescine <=> CoA + N-Acetylputrescine (R01154, EC 2.3.1.57). Catalysed by diamine N-acetyltransferase: SHJG_6419.
Putrescine <=> 4-Aminobutyraldehyde. Putrescine + 2-Oxoglutarate <=> 4-Aminobutyraldehyde + L-Glutamate (R01155, EC 2.6.1.82). Catalysed by putrescine aminotransferase: SHJG_0313.
L-Noradrenaline <=> 3,4-Dihydroxymandelaldehyde. L-Noradrenaline + H2O + Oxygen <=> 3,4-Dihydroxymandelaldehyde + Ammonia + Hydrogen peroxide (R02532, EC 1.4.3.4). Catalysed by monoamine oxidase: SHJG_1603, SHJG_4807.
3,4-Dihydroxymandelaldehyde <=> L-Adrenaline. L-Adrenaline + H2O + Oxygen <=> 3,4-Dihydroxymandelaldehyde + Methylamine + Hydrogen peroxide (R02919, EC 1.4.3.4). Catalysed by monoamine oxidase: SHJG_1603, SHJG_4807.
L-Adrenaline <=> L-Metanephrine. S-Adenosyl-L-methionine + L-Adrenaline <=> S-Adenosyl-L-homocysteine + L-Metanephrine (R02920, EC 2.1.1.6). Catalysed by catechol O-methyltransferase: SHJG_3831.
L-Metanephrine <=> 3-Methoxy-4-hydroxyphenylglycolaldehyde. L-Metanephrine + H2O + Oxygen <=> 3-Methoxy-4-hydroxyphenylglycolaldehyde + Hydrogen peroxide + Methylamine (R04894, EC 1.4.3.4). Catalysed by monoamine oxidase: SHJG_1603, SHJG_4807.
3,4-Dihydroxymandelaldehyde <=> 3,4-Dihydroxyphenylethyleneglycol. 3,4-Dihydroxyphenylethyleneglycol + NAD+ <=> 3,4-Dihydroxymandelaldehyde + NADH + H+ (R04880, EC 1.1.1.1). Catalysed by S-(hydroxymethyl)glutathione dehydrogenase / alcohol dehydrogenase: SHJG_3154; acetaldehyde dehydrogenase / alcohol dehydrogenase: SHJG_1488; alcohol dehydrogenase, propanol-preferring: SHJG_0465, SHJG_0771, SHJG_1500.
3,4-Dihydroxyphenylethyleneglycol <=> 3-Methoxy-4-hydroxyphenylethyleneglycol. S-Adenosyl-L-methionine + 3,4-Dihydroxyphenylethyleneglycol <=> S-Adenosyl-L-homocysteine + 3-Methoxy-4-hydroxyphenylethyleneglycol (R04881, EC 2.1.1.6). Catalysed by catechol O-methyltransferase: SHJG_3831.
3,4-Dihydroxymandelate <=> 3-Methoxy-4-hydroxymandelate. S-Adenosyl-L-methionine + 3,4-Dihydroxymandelate <=> S-Adenosyl-L-homocysteine + 3-Methoxy-4-hydroxymandelate (R04887, EC 2.1.1.6). Catalysed by catechol O-methyltransferase: SHJG_3831.
L-Noradrenaline <=> L-Normetanephrine. S-Adenosyl-L-methionine + L-Noradrenaline <=> S-Adenosyl-L-homocysteine + L-Normetanephrine (R02534, EC 2.1.1.6). Catalysed by catechol O-methyltransferase: SHJG_3831.
L-Normetanephrine <=> 3-Methoxy-4-hydroxyphenylglycolaldehyde. L-Normetanephrine + H2O + Oxygen <=> 3-Methoxy-4-hydroxyphenylglycolaldehyde + Ammonia + Hydrogen peroxide (R04893, EC 1.4.3.4). Catalysed by monoamine oxidase: SHJG_1603, SHJG_4807.
Creatinine <=> Creatine. Creatinine + H2O <=> Creatine (R01884, EC 3.5.2.10). Catalysed by creatinine amidohydrolase: SHJG_0424.
Creatinine <=> N-Methylhydantoin. Creatinine + H2O <=> N-Methylhydantoin + Ammonia (R02922, EC 3.5.4.21). Catalysed by cytosine/creatinine deaminase: SHJG_5762.
L-Glutamate 5-semialdehyde <=> L-Glutamate. L-Glutamate 5-semialdehyde + NAD+ + H2O <=> L-Glutamate + NADH + H+ (R00245, EC 1.2.1.88). Catalysed by 1-pyrroline-5-carboxylate dehydrogenase: SHJG_6617.
Parapyruvate <=> Pyruvate. Parapyruvate <=> 2 Pyruvate (R00008, EC 4.1.3.17). Catalysed by 4-hydroxy-4-methyl-2-oxoglutarate aldolase: SHJG_8733.
Arabinan <=> L-Arabinose. Arabinan + H2O <=> Arabinan + L-Arabinose (R01762, EC 3.2.1.55). Catalysed by non-reducing end alpha-L-arabinofuranosidase: SHJG_1069, SHJG_3796.
Lactose <=> alpha-D-Glucose + D-Galactose. Lactose + H2O <=> alpha-D-Glucose + D-Galactose (R01678, EC 3.2.1.23). Catalysed by beta-galactosidase: SHJG_1649, SHJG_7214, SHJG_8098, SHJG_8448.
Raffinose <=> Sucrose. Raffinose + H2O <=> D-Galactose + Sucrose (R01103, EC 3.2.1.22). Catalysed by alpha-galactosidase: SHJG_0110, SHJG_0246, SHJG_1048, SHJG_2526, SHJG_7663, SHJG_8422, SHJG_8426.
Raffinose <=> Melibiose. Raffinose + H2O <=> Melibiose + D-Fructose (R02410, EC 3.2.1.26). Catalysed by beta-fructofuranosidase: SHJG_2070.
Melibiose <=> D-Glucose. Melibiose + H2O <=> D-Galactose + D-Glucose (R01101, EC 3.2.1.22). Catalysed by alpha-galactosidase: SHJG_0110, SHJG_0246, SHJG_1048, SHJG_2526, SHJG_7663, SHJG_8422, SHJG_8426.
Stachyose <=> D-Gal alpha 1->6D-Gal alpha 1->6D-Glucose. Stachyose + H2O <=> D-Gal alpha 1->6D-Gal alpha 1->6D-Glucose + D-Fructose (R03635, EC 3.2.1.26). Catalysed by beta-fructofuranosidase: SHJG_2070.
D-Gal alpha 1->6D-Gal alpha 1->6D-Glucose <=> D-Galactose. D-Gal alpha 1->6D-Gal alpha 1->6D-Glucose + H2O <=> D-Galactose + Melibiose (R05549, EC 3.2.1.22). Catalysed by alpha-galactosidase: SHJG_0110, SHJG_0246, SHJG_1048, SHJG_2526, SHJG_7663, SHJG_8422, SHJG_8426.
Raffinose <=> Stachyose. Stachyose + H2O <=> Raffinose + D-Galactose (R03634, EC 3.2.1.22). Catalysed by alpha-galactosidase: SHJG_0110, SHJG_0246, SHJG_1048, SHJG_2526, SHJG_7663, SHJG_8422, SHJG_8426.
sn-Glycerol 3-phosphate <=> Glycerol. sn-Glycerol 3-phosphate + H2O <=> Glycerol + Orthophosphate (R00841, EC 3.1.3.21). Catalysed by glycerol-1-phosphatase: SHJG_3238.
sn-Glycerol 3-phosphate <=> Glycerone phosphate. sn-Glycerol 3-phosphate + NAD+ <=> Glycerone phosphate + NADH + H+ (R00842, EC 1.1.1.94). Catalysed by glycerol-3-phosphate dehydrogenase (NAD(P)+): SHJG_6671.
sn-Glycerol 3-phosphate <=> Glycerone phosphate. sn-Glycerol 3-phosphate + NADP+ <=> Glycerone phosphate + NADPH + H+ (R00844, EC 1.1.1.94). Catalysed by glycerol-3-phosphate dehydrogenase (NAD(P)+): SHJG_6671.
sn-Glycerol 3-phosphate <=> Glycerol. ATP + Glycerol <=> ADP + sn-Glycerol 3-phosphate (R00847, EC 2.7.1.30). Catalysed by glycerol kinase: SHJG_2084, SHJG_2816, SHJG_3099.
sn-Glycerol 3-phosphate <=> Glycerone phosphate. sn-Glycerol 3-phosphate + FAD <=> Glycerone phosphate + FADH2 (R00848, EC 1.1.5.3). Catalysed by glycerol-3-phosphate dehydrogenase: SHJG_3100, SHJG_5870, SHJG_7765, SHJG_8311.
Acylglycerone phosphate <=> O-Alkylglycerone phosphate. Acylglycerone phosphate + Long-chain alcohol <=> O-Alkylglycerone phosphate + Long-chain acid anion (R04311, EC 2.5.1.26). Catalysed by alkyldihydroxyacetonephosphate synthase: SHJG_8313.
N-Acetyl-D-glucosamine 6-phosphate <=> D-Glucosamine 6-phosphate. N-Acetyl-D-glucosamine 6-phosphate + H2O <=> D-Glucosamine 6-phosphate + Acetate (R02059, EC 3.5.1.25). Catalysed by N-acetylglucosamine-6-phosphate deacetylase: SHJG_4832.
N-Acetyl-D-glucosamine 6-phosphate <=> N-Acetylmuramic acid 6-phosphate. (R)-Lactate + N-Acetyl-D-glucosamine 6-phosphate <=> N-Acetylmuramic acid 6-phosphate + H2O (R08555, EC 4.2.1.126). Catalysed by N-acetylmuramic acid 6-phosphate etherase: SHJG_0685, SHJG_4819.
cis-4-Hydroxy-D-proline <=> 1-Pyrroline-4-hydroxy-2-carboxylate. cis-4-Hydroxy-D-proline + Oxygen <=> 1-Pyrroline-4-hydroxy-2-carboxylate + Hydrogen peroxide (R04221, EC 1.4.3.3). Catalysed by D-amino-acid oxidase: SHJG_7634.
1-Aminocyclopropane-1-carboxylate <=> 2-Oxobutanoate. 1-Aminocyclopropane-1-carboxylate + H2O <=> 2-Oxobutanoate + Ammonia (R00997, EC 3.5.99.7). Catalysed by 1-aminocyclopropane-1-carboxylate deaminase: SHJG_6359.
Lactosylceramide <=> Globotriaosylceramide. H2O + Globotriaosylceramide <=> D-Galactose + Lactosylceramide (R05961, EC 3.2.1.22). Catalysed by alpha-galactosidase: SHJG_0110, SHJG_0246, SHJG_1048, SHJG_2526, SHJG_7663, SHJG_8422, SHJG_8426.
Globotriaosylceramide <=> Globoside. H2O + Globoside <=> N-Acetyl-D-galactosamine + Globotriaosylceramide (R05963, EC 3.2.1.52). Catalysed by hexosaminidase: SHJG_4288, SHJG_4419, SHJG_5983.
GM3 <=> GM2. GM2 + H2O <=> GM3 + N-Acetyl-D-galactosamine (R06004, EC 3.2.1.52). Catalysed by hexosaminidase: SHJG_4288, SHJG_4419, SHJG_5983.
CDP-diacylglycerol <=> Phosphatidylglycerophosphate. CDP-diacylglycerol + sn-Glycerol 3-phosphate <=> CMP + Phosphatidylglycerophosphate (R01801, EC 2.7.8.5). Catalysed by CDP-diacylglycerol---glycerol-3-phosphate 3-phosphatidyltransferase: SHJG_2951, SHJG_6842.
CDP-diacylglycerol + Phosphatidylglycerol <=> Cardiolipin. Phosphatidylglycerol + CDP-diacylglycerol <=> Cardiolipin + CMP (R02030, EC 2.7.8.41). Catalysed by cardiolipin synthase (CMP-forming): SHJG_2806.
D-Glucose 6-phosphate <=> D-Glucose. ATP + D-Glucose <=> ADP + D-Glucose 6-phosphate (R00299, EC 2.7.1.2). Catalysed by glucokinase: SHJG_2527, SHJG_3609, SHJG_4831, SHJG_7311.
D-Glucose 6-phosphate <=> D-Fructose 6-phosphate (R00771, EC 5.3.1.9). Catalysed by glucose-6-phosphate isomerase: SHJG_3397, SHJG_7573.
D-Glucose 6-phosphate <=> 1D-myo-Inositol 3-phosphate (R07324, EC 5.5.1.4). Catalysed by myo-inositol-1-phosphate synthase: SHJG_0725, SHJG_5173.
D-Ornithine <=> 5-Amino-2-oxopentanoic acid. D-Ornithine + H2O + Oxygen <=> 5-Amino-2-oxopentanoic acid + Ammonia + Hydrogen peroxide (R02457, EC 1.4.3.3). Catalysed by D-amino-acid oxidase: SHJG_7634.
D-Ornithine <=> D-Arginine. D-Arginine + H2O <=> D-Ornithine + Urea (R02458, EC 3.5.3.10). Catalysed by guanidinobutyrase / D-arginase: SHJG_4269.
Lactosylceramide <=> Glucosylceramide. Lactosylceramide + H2O <=> Glucosylceramide + D-Galactose (R03355, EC 3.2.1.23). Catalysed by beta-galactosidase: SHJG_1649, SHJG_7214, SHJG_8098, SHJG_8448.
Lactosylceramide sulfate <=> Gangliotriaosylceramide-II3 sulfate. Gangliotriaosylceramide-II3 sulfate + H2O <=> Lactosylceramide sulfate + N-Acetyl-D-galactosamine (R12963, EC 3.2.1.52). Catalysed by hexosaminidase: SHJG_4288, SHJG_4419, SHJG_5983.
Glutathione <=> Cys-Gly. Glutathione + H2O <=> Cys-Gly + L-Glutamate (R00494, EC 3.4.19.13). Catalysed by gamma-glutamyltranspeptidase / glutathione hydrolase: SHJG_7393, SHJG_7413, SHJG_8634.
Cys-Gly <=> Glycine + L-Cysteine. Cys-Gly + H2O <=> L-Cysteine + Glycine (R00899, EC 3.4.11.1, 3.4.11.2). Catalysed by leucyl aminopeptidase: SHJG_3658; aminopeptidase N: SHJG_3492, SHJG_4128, SHJG_4144.
Glutathione <=> (5-L-Glutamyl)-L-amino acid. Glutathione + L-Amino acid <=> Cys-Gly + (5-L-Glutamyl)-L-amino acid (R01262, EC 2.3.2.2). Catalysed by gamma-glutamyltranspeptidase / glutathione hydrolase: SHJG_7393, SHJG_7413, SHJG_8634.
R-S-Glutathione <=> R-S-Cysteinylglycine. R-S-Glutathione + H2O <=> R-S-Cysteinylglycine + L-Glutamate (R03916, EC 2.3.2.2). Catalysed by gamma-glutamyltranspeptidase / glutathione hydrolase: SHJG_7393, SHJG_7413, SHJG_8634.
R-S-Cysteinylglycine <=> S-Substituted L-cysteine. R-S-Cysteinylglycine + H2O <=> S-Substituted L-cysteine + Glycine (R04951, EC 3.4.11.1, 3.4.11.2). Catalysed by leucyl aminopeptidase: SHJG_3658; aminopeptidase N: SHJG_3492, SHJG_4128, SHJG_4144.
Glutathione disulfide <=> Glutathione. Hydrogen peroxide + 2 Glutathione <=> Glutathione disulfide + 2 H2O (R00274, EC 1.11.1.9). Catalysed by glutathione peroxidase: SHJG_4698.
L-Fuculose 1-phosphate <=> Glycerone phosphate. L-Fuculose 1-phosphate <=> Glycerone phosphate + (S)-Lactaldehyde (R02262, EC 4.1.2.17). Catalysed by L-fuculose-phosphate aldolase: SHJG_3301.
L-Fucose <=> L-Fucono-1,5-lactone. L-Fucose + NAD+ <=> L-Fucono-1,5-lactone + NADH + H+ (R08926, EC 1.1.1.122). Catalysed by D-threo-aldose 1-dehydrogenase: SHJG_0982, SHJG_7855, SHJG_8400.
L-Fucono-1,5-lactone <=> L-Fuconate. L-Fucono-1,5-lactone + H2O <=> L-Fuconate (R10689, EC 3.1.1.120). Catalysed by L-fucono-1,5-lactonase: SHJG_7857.
Nitroalkane <=> Nitrite. Ethylnitronate + Oxygen + Reduced FMN <=> Acetaldehyde + Nitrite + FMN + H2O (R00025, EC 1.13.12.16). Catalysed by nitronate monooxygenase: SHJG_4043.
Peptide <=> L-Proline. Peptide + H2O <=> L-Proline + Peptide (R00135, EC 3.4.11.5). Catalysed by proline iminopeptidase: SHJG_0449.
4-Carboxy-4-hydroxy-2-oxoadipate <=> Oxaloacetate. 4-Carboxy-4-hydroxy-2-oxoadipate <=> Oxaloacetate + Pyruvate (R00350, EC 4.1.3.17). Catalysed by 4-hydroxy-4-methyl-2-oxoglutarate aldolase: SHJG_8733.
4-Hydroxy-2-oxoglutarate <=> Glyoxylate. 4-Hydroxy-2-oxoglutarate <=> Pyruvate + Glyoxylate (R00470, EC 4.1.3.42). Catalysed by 2-dehydro-3-deoxyphosphogluconate aldolase / (4S)-4-hydroxy-2-oxoglutarate aldolase: SHJG_0241, SHJG_3788, SHJG_8431.
Formamide <=> Ammonia. Formamide + H2O <=> Formate + Ammonia (R00524, EC 3.5.1.49). Catalysed by formamidase: SHJG_1723.
L-Asparagine <=> L-Aspartate. ATP + L-Aspartate + L-Glutamine + H2O <=> AMP + Diphosphate + L-Asparagine + L-Glutamate (R00578, EC 6.3.5.4). Catalysed by asparagine synthase (glutamine-hydrolysing): SHJG_2200, SHJG_3927, SHJG_7002, SHJG_8180, SHJG_8534.
ITP <=> IMP. ITP + H2O <=> IMP + Diphosphate (R00720, EC 3.6.1.66). Catalysed by XTP/dITP diphosphohydrolase: SHJG_4367.
ITP <=> IDP. ATP + IDP <=> ADP + ITP (R00722, EC 2.7.4.6). Catalysed by nucleoside-diphosphate kinase: SHJG_4104.
Ethanol <=> Acetaldehyde. Ethanol + NADP+ <=> Acetaldehyde + NADPH + H+ (R00746, EC 1.1.1.2). Catalysed by alcohol dehydrogenase (NADP+): SHJG_6057.
Ethanol <=> Acetaldehyde. Ethanol + NAD+ <=> Acetaldehyde + NADH + H+ (R00754, EC 1.1.1.1). Catalysed by S-(hydroxymethyl)glutathione dehydrogenase / alcohol dehydrogenase: SHJG_3154; acetaldehyde dehydrogenase / alcohol dehydrogenase: SHJG_1488; alcohol dehydrogenase, propanol-preferring: SHJG_0465, SHJG_0771, SHJG_1500.
D-Sorbitol <=> D-Fructose. D-Sorbitol + NAD+ <=> D-Fructose + NADH + H+ (R00875, EC 1.1.1.14). Catalysed by L-iditol 2-dehydrogenase: SHJG_3893.
Dolichyl phosphate D-mannose <=> GDP-mannose + Dolichyl phosphate. GDP-mannose + Dolichyl phosphate <=> GDP + Dolichyl phosphate D-mannose (R01009, EC 2.4.1.83). Catalysed by dolichol-phosphate mannosyltransferase: SHJG_2858, SHJG_5831.
D-Ribose <=> D-Ribose 5-phosphate. ATP + D-Ribose <=> ADP + D-Ribose 5-phosphate (R01051, EC 2.7.1.15). Catalysed by ribokinase: SHJG_3508, SHJG_4249.
ADP-ribose <=> D-Ribose 5-phosphate. ADP-ribose + H2O <=> AMP + D-Ribose 5-phosphate (R01054, EC 3.6.1.13, 3.6.1.-). Catalysed by ADP-ribose diphosphatase: SHJG_7286; ADP-ribose diphosphatase: SHJG_4997.
Butanal <=> Butanoyl-CoA. Butanal + CoA + NAD+ <=> Butanoyl-CoA + NADH + H+ (R01172, EC 1.2.1.10). Catalysed by acetaldehyde dehydrogenase / alcohol dehydrogenase: SHJG_1488.
O-Acetyl-L-homoserine <=> L-Homocysteine. O-Acetyl-L-homoserine + Hydrogen sulfide <=> L-Homocysteine + Acetate (R01287, EC 2.5.1.49). Catalysed by O-acetylhomoserine (thiol)-lyase: SHJG_1341, SHJG_1344.
Acyl-[acyl-carrier protein] <=> trans-2,3-Dehydroacyl-[acyl-carrier protein]. Acyl-[acyl-carrier protein] + NADP+ <=> trans-2,3-Dehydroacyl-[acyl-carrier protein] + NADPH + H+ (R01404, EC 1.3.1.104). Catalysed by enoyl-[acyl-carrier protein] reductase III: SHJG_1192.
5-Methylcytosine <=> Thymine. 5-Methylcytosine + H2O <=> Thymine + Ammonia (R01411, EC 3.5.4.1). Catalysed by cytosine/creatinine deaminase: SHJG_5762.
1,4-beta-D-Xylan <=> D-Xylose. D-Xylose + 1,4-beta-D-Xylan <=> 1,4-beta-D-Xylan + H2O (R01433, EC 3.2.1.37). Catalysed by xylan 1,4-beta-xylosidase: SHJG_2787.
D-Xylose <=> D-Xylulose (R01432, EC 5.3.1.5). Catalysed by xylose isomerase: SHJG_2619.
D-Xylose <=> Xylitol. Xylitol + Oxygen <=> D-Xylose + Hydrogen peroxide (R07152, EC 1.1.3.41). Catalysed by alditol oxidase: SHJG_7217.
Cob(I)alamin <=> Cobamide coenzyme. ATP + Cob(I)alamin <=> Triphosphate + Cobamide coenzyme (R01492, EC 2.5.1.17). Catalysed by cob(I)alamin adenosyltransferase: SHJG_6462; cob(I)alamin adenosyltransferase: SHJG_3309.
Deoxycytidine <=> dCMP. dCMP + H2O <=> Deoxycytidine + Orthophosphate (R01664, EC 3.1.3.5). Catalysed by 5'-nucleotidase: SHJG_4931; 5'-nucleotidase: SHJG_4337.
Pyridoxal <=> Pyridoxine. Pyridoxine + NADP+ <=> Pyridoxal + NADPH + H+ (R01708, EC 1.1.1.65). Catalysed by pyridoxine 4-dehydrogenase: SHJG_0854, SHJG_2074, SHJG_2173.
Pyridoxal <=> Pyridoxamine. Pyridoxamine + H2O + Oxygen <=> Pyridoxal + Ammonia + Hydrogen peroxide (R01710, EC 1.4.3.5). Catalysed by pyridoxamine 5'-phosphate oxidase: SHJG_4730, SHJG_4754.
Pyridoxal <=> Pyridoxine. Pyridoxine + Oxygen <=> Pyridoxal + Hydrogen peroxide (R01711, EC 1.4.3.5). Catalysed by pyridoxamine 5'-phosphate oxidase: SHJG_4730, SHJG_4754.
(R)-S-Lactoylglutathione <=> (R)-Lactate. (R)-S-Lactoylglutathione + H2O <=> Glutathione + (R)-Lactate (R01736, EC 3.1.2.6). Catalysed by hydroxyacylglutathione hydrolase: SHJG_0698, SHJG_2933.
O-Acetyl-L-homoserine <=> L-Homoserine. Acetyl-CoA + L-Homoserine <=> CoA + O-Acetyl-L-homoserine (R01776, EC 2.3.1.31). Catalysed by homoserine O-acetyltransferase/O-succinyltransferase: SHJG_1340.
Quinate <=> 3-Dehydroquinate. Quinate + NAD+ <=> 3-Dehydroquinate + NADH + H+ (R01872, EC 1.1.1.24). Catalysed by quinate/shikimate dehydrogenase (NAD+): SHJG_7568.
D-Glucosamine <=> D-Glucosaminide. D-Glucosamine + D-Glucosaminide <=> D-Glucosaminide + H2O (R01966, EC 3.2.1.165). Catalysed by exo-1,4-beta-D-glucosaminidase: SHJG_2189.
O-Acetyl-L-homoserine <=> L-Homocysteine. O-Acetyl-L-homoserine + Thiosulfate + Thioredoxin + H+ <=> L-Homocysteine + Sulfite + Thioredoxin disulfide + Acetate (R02026). Catalysed by cystathionine gamma-synthase: SHJG_6063; O-acetylhomoserine (thiol)-lyase: SHJG_1341, SHJG_1344.
Imidazole-4-acetaldehyde <=> Imidazole-4-acetate. Imidazole-4-acetaldehyde + NAD+ + H2O <=> Imidazole-4-acetate + NADH + H+ (R04065, EC 1.2.1.3). Catalysed by aldehyde dehydrogenase (NAD+): SHJG_0115, SHJG_0850, SHJG_2175, SHJG_3155, SHJG_5519, SHJG_6026.
N-Methylhistamine <=> Methylimidazole acetaldehyde. N-Methylhistamine + H2O + Oxygen <=> Methylimidazole acetaldehyde + Ammonia + Hydrogen peroxide (R04674, EC 1.4.3.4). Catalysed by monoamine oxidase: SHJG_1603, SHJG_4807.
Mannitol <=> D-Mannitol 1-phosphate. D-Mannitol 1-phosphate + H2O <=> Mannitol + Orthophosphate (R02167, EC 3.1.3.22). Catalysed by mannitol-1-/sugar-/sorbitol-6-phosphatase: SHJG_3840.
Nicotinamide-beta-riboside <=> Nicotinamide. Nicotinamide-beta-riboside + Orthophosphate <=> Nicotinamide + alpha-D-Ribose 1-phosphate (R02294, EC 2.4.2.1). Catalysed by purine-nucleoside phosphorylase: SHJG_6031.
Nicotinamide-beta-riboside <=> Nicotinamide D-ribonucleotide. Nicotinamide D-ribonucleotide + H2O <=> Nicotinamide-beta-riboside + Orthophosphate (R02323, EC 3.1.3.5). Catalysed by 5'-nucleotidase: SHJG_4931; 5'-nucleotidase: SHJG_4337.
Nicotinamide D-ribonucleotide <=> NAD+. NAD+ + H2O <=> AMP + Nicotinamide D-ribonucleotide (R00103, EC 3.6.1.22). Catalysed by NAD+ diphosphatase: SHJG_6293.
Nicotinamide D-ribonucleotide <=> NAD+. ATP + Nicotinamide D-ribonucleotide <=> Diphosphate + NAD+ (R00137, EC 2.7.7.18). Catalysed by nicotinate-nucleotide adenylyltransferase: SHJG_4074.
L-Rhamnose <=> L-Rhamnulose (R02437, EC 5.3.1.14). Catalysed by L-rhamnose isomerase / sugar isomerase: SHJG_8034.
L-Rhamnulose <=> L-Rhamnulose 1-phosphate. ATP + L-Rhamnulose <=> ADP + L-Rhamnulose 1-phosphate (R03014, EC 2.7.1.5). Catalysed by rhamnulokinase: SHJG_8032.
Deoxycytidine <=> Deoxyuridine. Deoxycytidine + H2O <=> Deoxyuridine + Ammonia (R02485, EC 3.5.4.5). Catalysed by cytidine deaminase: SHJG_6008.
Deoxyuridine <=> dUMP. ATP + Deoxyuridine <=> ADP + dUMP (R02099, EC 2.7.1.21). Catalysed by thymidine kinase: SHJG_6951.
Deoxyuridine <=> dUMP. dUMP + H2O <=> Deoxyuridine + Orthophosphate (R02102, EC 3.1.3.5). Catalysed by 5'-nucleotidase: SHJG_4931; 5'-nucleotidase: SHJG_4337.
Deoxyuridine <=> Uracil. Deoxyuridine + Orthophosphate <=> Uracil + 2-Deoxy-D-ribose 1-phosphate (R02484, EC 2.4.2.4, 2.4.2.1). Catalysed by thymidine phosphorylase: SHJG_6009; purine-nucleoside phosphorylase: SHJG_6031.
(R)-S-Lactoylglutathione <=> Methylglyoxal. (R)-S-Lactoylglutathione <=> Glutathione + Methylglyoxal (R02530, EC 4.4.1.5). Catalysed by lactoylglutathione lyase: SHJG_4136.
Prostaglandin F2alpha <=> Prostaglandin E2. Prostaglandin F2alpha + NADP+ <=> Prostaglandin E2 + NADPH + H+ (R02581, EC 1.1.1.184, 1.1.1.189). Catalysed by carbonyl reductase 1: SHJG_1150.
beta-D-Fructose 6-phosphate <=> alpha-D-Glucose 6-phosphate. alpha-D-Glucose 6-phosphate <=> beta-D-Fructose 6-phosphate (R02740, EC 5.3.1.9). Catalysed by glucose-6-phosphate isomerase: SHJG_3397, SHJG_7573.
2-Deoxy-D-ribose 5-phosphate <=> D-Glyceraldehyde 3-phosphate. 2-Deoxy-D-ribose 5-phosphate <=> D-Glyceraldehyde 3-phosphate + Acetaldehyde (R01066, EC 4.1.2.4). Catalysed by deoxyribose-phosphate aldolase: SHJG_6027.
2-Deoxy-D-ribose 5-phosphate <=> Deoxyribose. 2-Deoxy-D-ribose 5-phosphate + ADP <=> Deoxyribose + ATP (R02750, EC 2.7.1.15). Catalysed by ribokinase: SHJG_3508, SHJG_4249.
3-Oxoacyl-[acyl-carrier protein] <=> (3R)-3-Hydroxyacyl-[acyl-carrier protein]. (3R)-3-Hydroxyacyl-[acyl-carrier protein] + NADP+ <=> 3-Oxoacyl-[acyl-carrier protein] + NADPH + H+ (R02767, EC 1.1.1.100). Catalysed by 3-oxoacyl-[acyl-carrier protein] reductase: SHJG_0551, SHJG_0955, SHJG_0956, SHJG_1765, SHJG_1947, SHJG_2710, SHJG_2759, SHJG_3266, SHJG_3287, SHJG_3993, SHJG_5938.
UDP-N-acetylmuramoyl-L-alanine <=> UDP-N-acetylmuramoyl-L-alanyl-D-glutamate. ATP + UDP-N-acetylmuramoyl-L-alanine + D-Glutamate <=> ADP + Orthophosphate + UDP-N-acetylmuramoyl-L-alanyl-D-glutamate (R02783, EC 6.3.2.9). Catalysed by UDP-N-acetylmuramoylalanine--D-glutamate ligase: SHJG_3566.

This pathway is Metabolic pathways - Streptomyces hygroscopicus subsp. jinggangensis 5008.
KEGG pathway shy01100
